L-cysteine degradation III in Phenylobacterium zucineum
Subsystem of Phenylobacterium-zucineum (paromita98/RECONSTRUCTION-OF-GENOME-SCALE-METABOLIC-MODEL), a genome-scale metabolic model of Phenylobacterium zucineum. It holds 3 reactions and 2 genes.

reaction | equation | compartment | EC | gene rule | PMID
L-Cysteine:2-oxoglutarate aminotransferase | 2-Oxoglutarate + L-Cysteine <-> L-Glutamate + Mercaptopyruvate | cytosol | 2.6.1.1 | NC_011144_1_2597668_2598834 | -
3-mercaptopyruvate:cyanide sulfurtransferase | Mercaptopyruvate + HCN <-> Pyruvate + H+ + Thiocyanate | cytosol | 2.8.1.2 | NC_011144_1_1836895_1837710 | -
Mercaptoethanol:cyanide sulfurtransferase | HCN + Thioglycol <-> H+ + Ethanol + Thiocyanate | cytosol | 2.8.1.2 | NC_011144_1_1836895_1837710 | -